One subsystem of Genome-scale model of Yarrowia lipolytica W29 (yhong075-sketch/iyali26_gem), a genome-scale metabolic model of Yarrowia lipolytica: 26 reactions and 25 genes.

reaction | equation | compartment | EC | gene rule | PMID
alanyl-tRNA synthetase | L-alanine + ATP + tRNA(Ala) → AMP + diphosphate + Ala-tRNA(Ala) | cytoplasm | 6.1.1.7 | YALI1_B05571g [YALI1B05571g] | -
arginyl-tRNA synthetase | ATP + L-arginine + tRNA(Arg) → AMP + diphosphate + Arg-tRNA(Arg) | cytoplasm | 6.1.1.19 | YALI1_E21345g [YALI1E21345g] | -
arginyl-tRNA synthetase | ATP + L-arginine + tRNA(Arg), mitchondrial → AMP + diphosphate + Arg-tRNA(Arg) | mitochondria | 6.1.1.19 | YALI1_E21345g [YALI1E21345g] | -
Asparaginyl-tRNA synthetase | ATP + L-asparagine + tRNA(Asn) → AMP + diphosphate + Asn-tRNA(Asn) | cytoplasm | 6.1.1.22 | YALI1_E05907g [YALI1E05907g] | -
asparaginyl-tRNA synthetase, miotchondrial | ATP + L-asparagine + tRNA(Asn), mitchondrial → AMP + diphosphate + Asn-tRNA(Asn) | mitochondria | 6.1.1.22 | YALI1_E05833g [YALI1E05833g] | -
Aspartyl-tRNA synthetase | ATP + L-aspartate + tRNA(Asp) → AMP + diphosphate + Asp-tRNA(Asp) | cytoplasm | 6.1.1.12 | YALI1_D28087g [YALI1D28087g] | -
Aspartyl-tRNA synthetase | ATP + L-aspartate + tRNA(Asp), mitchondrial → AMP + diphosphate + Asp-tRNA(Asp) | mitochondria | 6.1.1.12, 6.1.1.23 | YALI1_F33819g [YALI1F33819g] | -
cysteinyl-tRNA synthetase | ATP + L-cysteine + tRNA(Cys) → AMP + diphosphate + Cys-tRNA(Cys) | cytoplasm | 6.1.1.16 | YALI1_D18577g [YALI1D18577g] | -
glutaminyl-tRNA synthetase | L-glutamine + ATP + tRNA(Gln) → AMP + diphosphate + Gln-tRNA(Gln) | cytoplasm | 6.1.1.18 | YALI1_C04882g [YALI1C04882g] | -
glutamyl-tRNA synthetase | L-glutamate + ATP + tRNA(Glu) → AMP + diphosphate + Glu-tRNA(Glu) | cytoplasm | 6.1.1.17 | YALI1_E33633g [YALI1E33633g] | -
glutamyl-tRNA synthetase | L-glutamate + ATP + tRNA(Glu), mitchondrial → AMP + diphosphate + Glu-tRNA(Glu) | mitochondria | 6.1.1.17 | YALI1_E21230g [YALI1E21230g] | -
glycyl-tRNA synthetase | ATP + L-glycine + tRNA(Gly) → AMP + diphosphate + Gly-tRNA(Gly) | cytoplasm | 6.1.1.14 | YALI1_E17574g [YALI1E17574g] | -
histidyl-tRNA synthetase | ATP + L-histidine + tRNA(His) → AMP + diphosphate + His-tRNA(His) | cytoplasm | 6.1.1.21 | YALI1_E16068g [YALI1E16068g] | -
histidyl-tRNA synthetase | ATP + L-histidine + tRNA(His), mitchondrial → AMP + diphosphate + His-tRNA(His) | mitochondria | 6.1.1.21 | YALI1_E16068g [YALI1E16068g] | -
lysyl-tRNA synthetase | ATP + L-lysine + tRNA(Lys) → AMP + diphosphate + Lys-tRNA(Lys) | cytoplasm | 6.1.1.6 | YALI1_F21769g [YALI1F21769g] | -
lysyl-tRNA synthetase | ATP + L-lysine + tRNA(Lys), mitchondrial → AMP + diphosphate + Lys-tRNA(Lys) | mitochondria | 6.1.1.6 | YALI1_D30570g [YALI1D30570g] | -
methionyl-tRNA synthetase | L-methionine + ATP + tRNA(Met) → AMP + diphosphate + Met-tRNA(Met) | cytoplasm | 6.1.1.10 | YALI1_F37354g [YALI1F37354g] | -
methionyl-tRNA synthetase | ATP + L-methionine + tRNA(Met), mitchondrial → AMP + diphosphate + Met-tRNA(Met) | mitochondria | 6.1.1.10 | YALI1_D04566g [YALI1D04566g] | -
phenylalanyl-tRNA synthetase | ATP + L-phenylalanine + tRNA(Phe) → AMP + diphosphate + Phe-tRNA(Phe) | cytoplasm | 6.1.1.20 | COBRAProtein554 [YALI1E27144g] and YALI1_D20473g [YALI1D20473g] | -
phenylalanyl-tRNA synthetase | ATP + L-phenylalanine + tRNA(Phe), mitchondrial → AMP + diphosphate + Phe-tRNA(Phe) | mitochondria | 6.1.1.20 | YALI1_C25782g [YALI1C25782g] | -
prolyl-tRNA synthetase | ATP + L-proline + tRNA(Pro) → H+_p+1 + AMP + diphosphate + Pro-tRNA(Pro) | cytoplasm | 6.1.1.15 | YALI1_E05929g [YALI1E05929g] | -
seryl-tRNA synthetase | ATP + L-serine + tRNA(Ser) → AMP + diphosphate + Ser-tRNA(Ser) | cytoplasm | 6.1.1.11 | YALI1_F03908g [YALI1F03908g] | -
threonyl-tRNA synthetase | ATP + L-threonine + tRNA(Thr) → AMP + diphosphate + Thr-tRNA(Thr) | cytoplasm | 6.1.1.3 | YALI1_F14882g [YALI1F14882g] | -
threonyl-tRNA synthetase | ATP + L-threonine + tRNA(Thr), mitchondrial → AMP + diphosphate + Thr-tRNA(Thr) | mitochondria | 6.1.1.3 | COBRAProtein641 [YALI1A09121g] | -
tyrosyl-tRNA synthetase | ATP + L-tyrosine + tRNA(Tyr) → AMP + diphosphate + Tyr-tRNA(Tyr) | cytoplasm | 6.1.1.1 | YALI1_C21487g [YALI1C21487g] | -
tyrosyl-tRNA synthetase | ATP + L-tyrosine + tRNA(Tyr), mitchondrial → AMP + diphosphate + Tyr-tRNA(Tyr) | mitochondria | 6.1.1.1 | YALI1_E34408g [YALI1E34408g] | -

Subsystem: Aminoacyl-tRNA biosynthesis